tRNA Charging in an organism or community that the file does not name
Subsystem of iECB_1328 (pascalaldo/bigg_models_data), a genome-scale metabolic model of an organism or community that the file does not name. It holds 22 reactions and 23 genes.

- tRNA(Ala) + L-Alanine + ATP => Diphosphate + L-Alanyl-tRNA(Ala) + AMP in the cytosol. Alanyl-tRNA synthetase (EC 6.1.1.7), encoded by ECB_02547.
- ATP + tRNA(Arg) + L-Arginine => L-Arginyl-tRNA(Arg) + Diphosphate + AMP in the cytosol. Arginyl-tRNA synthetase (EC 6.1.1.19), encoded by ECB_01847.
- ATP + tRNA(Asn) + L-Asparagine => AMP + L-Asparaginyl-tRNA(Asn) + Diphosphate in the cytosol. Asparaginyl-tRNA synthetase (EC 6.1.1.22), encoded by ECB_00934.
- L-Aspartate + ATP + tRNA(Asp) => Diphosphate + L-Aspartyl-tRNA(Asp) + AMP in the cytosol. Aspartyl-tRNA synthetase (EC 6.1.1.12, 6.1.1.23), encoded by ECB_01837.
- L-Cysteine + tRNA(Cys) + ATP => Diphosphate + L-Cysteinyl-tRNA(Cys) + AMP in the cytosol. Cysteinyl-tRNA synthetase (EC 6.1.1.15, 6.1.1.16), encoded by ECB_00476.
- L-Glutamine + tRNA(Gln) + ATP => L-Glutaminyl-tRNA(Gln) + Diphosphate + AMP in the cytosol. Glutaminyl-tRNA synthetase (EC 6.1.1.18), encoded by ECB_00637.
- tRNA(Gly) + ATP + Glycine => Glycyl-tRNA(Gly) + Diphosphate + AMP in the cytosol. Glycyl-tRNA synthetase (EC 6.1.1.14), encoded by ECB_03410 and ECB_03411.
- tRNA(His) + L-Histidine + ATP => Diphosphate + L-Histidyl-tRNA(His) + AMP in the cytosol. Histidyl-tRNA synthetase (EC 6.1.1.21), encoded by ECB_02406.
- tRNA(Ile) + L-Isoleucine + ATP => L-Isoleucyl-tRNA(Ile) + Diphosphate + AMP in the cytosol. Isoleucyl-tRNA synthetase (EC 6.1.1.5), encoded by ECB_00030.
- tRNA(Leu) + ATP + L-Leucine => L-Leucyl-tRNA(Leu) + Diphosphate + AMP in the cytosol. Leucyl-tRNA synthetase (EC 6.1.1.4), encoded by ECB_00611.
- tRNA(Lys) + ATP + L-Lysine => L-Lysine-tRNA (Lys) + Diphosphate + AMP in the cytosol. Lysyl-tRNA synthetase (EC 6.1.1.6), encoded by ECB_02722.
- tRNA(Met) + ATP + L-Methionine => L-Methionyl-tRNA (Met) + Diphosphate + AMP in the cytosol. Methionyl-tRNA synthetase (EC 6.1.1.10), encoded by ECB_02044.
- 10-Formyltetrahydrofolate + L-Methionyl-tRNA (Met) => H+ + 5,6,7,8-Tetrahydrofolate + N-Formylmethionyl-tRNA in the cytosol. Methionyl-tRNA formyltransferase (EC 2.1.2.9), encoded by ECB_03138.
- L-Phenylalanine + ATP + tRNA(Phe) => L-Phenylalanyl-tRNA(Phe) + Diphosphate + AMP in the cytosol. Phenylalanyl-tRNA synthetase (EC 6.1.1.20), encoded by ECB_01682 and ECB_01683.
- L-Proline + ATP + tRNA(Pro) => L-Prolyl-tRNA(Pro) + Diphosphate + AMP in the cytosol. Prolyl-tRNA synthetase (EC 6.1.1.15), encoded by ECB_00193.
- L-Serine + tRNA(Ser) + ATP => L-Seryl-tRNA(Ser) + Diphosphate + AMP in the cytosol. Seryl-tRNA synthetase (EC 6.1.1.11), encoded by ECB_00897.
- tRNA(SeCys) + L-Serine + ATP => L-Seryl-tRNA(Sec) + Diphosphate + AMP in the cytosol. Seryl-tRNA synthetase (selenocystein) (EC 6.1.1.11), encoded by ECB_00897.
- Selenophosphate + L-Seryl-tRNA(Sec) => H+ + Phosphate + L-Selenocysteinyl-tRNA(Sec) in the cytosol. selenocysteine synthase (EC 2.9.1.1), encoded by ECB_03446.
- tRNA(Thr) + L-Threonine + ATP => L-Threonyl-tRNA(Thr) + Diphosphate + AMP in the cytosol. Threonyl-tRNA synthetase (EC 6.1.1.3), encoded by ECB_01688.
- tRNA(Trp) + L-Tryptophan + ATP => L-Tryptophanyl-tRNA(Trp) + Diphosphate + AMP in the cytosol. Tryptophanyl-tRNA synthetase (EC 6.1.1.2), encoded by ECB_03236.
- L-Tyrosine + tRNA(Tyr) + ATP => L-Tyrosyl-tRNA(Tyr) + Diphosphate + AMP in the cytosol. tyrosyl-tRNA synthetase (EC 6.1.1.1), encoded by ECB_01607.
- L-Valine + ATP + tRNA(Val) => L-Valyl-tRNA(Val) + Diphosphate + AMP in the cytosol. Valyl-tRNA synthetase (EC 6.1.1.9), encoded by ECB_04124.